A KEGG organism pathway
Organism: Phaeobacter gallaeciensis DSM 26640 (Prokaryotes > Bacteria > Alphaproteobacteria > Phaeobacter) (part 2 of 2)
The steps and any description are KEGG's general ones. This genome's genes are matched to them by orthology.

Further reactions
Pyruvate <=> Phosphoenolpyruvate. ATP + Pyruvate <=> ADP + Phosphoenolpyruvate (R00200, EC 2.7.1.40). Catalysed by pyruvate kinase: Gal_02796.
Pyruvate <=> Acetyl-CoA. Pyruvate + CoA + NAD+ <=> Acetyl-CoA + CO2 + NADH + H+ (R00209, EC 1.2.1.104). Catalysed by pyruvate dehydrogenase E1 component subunit alpha: Gal_01569; pyruvate dehydrogenase E1 component subunit beta: Gal_01568; pyruvate dehydrogenase E1 component: Gal_01683, Gal_03287; dihydrolipoyl dehydrogenase: Gal_01585, Gal_03147, Gal_04257, Gal_04321; pyruvate dehydrogenase E2 component (dihydrolipoyllysine-residue acetyltransferase): Gal_01567.
Pyruvate + Succinate semialdehyde <=> 2,4-Dihydroxyhept-2-enedioate. Succinate semialdehyde + Pyruvate <=> 2,4-Dihydroxyhept-2-enedioate (R01647, EC 4.1.2.52). Catalysed by 4-hydroxy-2-oxoheptanedioate aldolase: Gal_00108.
Succinate semialdehyde <=> Succinate. Succinate semialdehyde + NAD+ + H2O <=> Succinate + NADH + H+ (R00713, EC 1.2.1.16). Catalysed by succinate-semialdehyde dehydrogenase / glutarate-semialdehyde dehydrogenase: Gal_00466, Gal_03777, Gal_04128, Gal_04319.
Succinate semialdehyde <=> Succinate. Succinate semialdehyde + NADP+ + H2O <=> Succinate + NADPH + H+ (R00714, EC 1.2.1.16, 1.2.1.79). Catalysed by succinate-semialdehyde dehydrogenase / glutarate-semialdehyde dehydrogenase: Gal_00466, Gal_03777, Gal_04128, Gal_04319.
(S)-3-Hydroxybutanoyl-CoA <=> Acetoacetyl-CoA. (S)-3-Hydroxybutanoyl-CoA + NADP+ <=> Acetoacetyl-CoA + NADPH + H+ (R01976, EC 1.1.1.157). Catalysed by 3-hydroxybutyryl-CoA dehydrogenase: Gal_00256.
L-Glutamate <=> L-Glutamine. 2 L-Glutamate + NADP+ <=> L-Glutamine + 2-Oxoglutarate + NADPH + H+ (R00114, EC 1.4.1.13). Catalysed by glutamate synthase (NADPH) large chain: Gal_03678; glutamate synthase (NADPH) small chain: Gal_03677.
L-Glutamate <=> 2-Oxoglutarate. L-Glutamate + NAD+ + H2O <=> 2-Oxoglutarate + Ammonia + NADH + H+ (R00243, EC 1.4.1.3). Catalysed by glutamate dehydrogenase (NAD(P)+): Gal_02618.
2-Oxoglutarate <=> Succinyl-CoA. 2-Oxoglutarate + CoA + NAD+ <=> Succinyl-CoA + CO2 + NADH + H+ (R08549, EC 1.2.1.105). Catalysed by 2-oxoglutarate dehydrogenase E1 component: Gal_03143; dihydrolipoyl dehydrogenase: Gal_01585, Gal_03147, Gal_04257, Gal_04321; 2-oxoglutarate dehydrogenase E2 component (dihydrolipoamide succinyltransferase): Gal_03144.
4-Aminobutanoate <=> Succinate semialdehyde. 4-Aminobutanoate + Pyruvate <=> Succinate semialdehyde + L-Alanine (R10178, EC 2.6.1.96). Catalysed by 4-aminobutyrate---pyruvate transaminase: Gal_02556.
L-Glutamate <=> L-Glutamyl-tRNA(Glu). tRNA(Glu) + L-Glutamate + ATP <=> L-Glutamyl-tRNA(Glu) + Diphosphate + AMP (R05578, EC 6.1.1.17). Catalysed by glutamyl-tRNA synthetase: Gal_00786, Gal_01647.
5-Aminolevulinate <=> Porphobilinogen. 2 5-Aminolevulinate <=> Porphobilinogen + 2 H2O (R00036, EC 4.2.1.24). Catalysed by porphobilinogen synthase: Gal_01912.
Porphobilinogen <=> Hydroxymethylbilane. 4 Porphobilinogen + H2O <=> Hydroxymethylbilane + 4 Ammonia (R00084, EC 2.5.1.61). Catalysed by hydroxymethylbilane synthase: Gal_00424.
Hydroxymethylbilane <=> Uroporphyrinogen III. Hydroxymethylbilane <=> Uroporphyrinogen III + H2O (R03165, EC 4.2.1.75). Catalysed by uroporphyrinogen-III synthase: Gal_03618.
Uroporphyrinogen III <=> Precorrin 2. 2 S-Adenosyl-L-methionine + Uroporphyrinogen III <=> 2 S-Adenosyl-L-homocysteine + Precorrin 2 (R03194, EC 2.1.1.107). Catalysed by uroporphyrin-III C-methyltransferase: Gal_01143, Gal_01329, Gal_02685.
3-Phospho-D-glycerate <=> 3-Phosphonooxypyruvate. 3-Phospho-D-glycerate + NAD+ <=> 3-Phosphonooxypyruvate + NADH + H+ (R01513, EC 1.1.1.95). Catalysed by D-3-phosphoglycerate dehydrogenase / 2-oxoglutarate reductase: Gal_03682.
D-Ribose 5-phosphate <=> 5-Phospho-alpha-D-ribose 1-diphosphate. ATP + D-Ribose 5-phosphate <=> AMP + 5-Phospho-alpha-D-ribose 1-diphosphate (R01049, EC 2.7.6.1). Catalysed by ribose-phosphate pyrophosphokinase: Gal_00887.
D-Lysine <=> 6-Amino-2-oxohexanoate. D-Lysine + 2-Oxo acid <=> 6-Amino-2-oxohexanoate + D-Amino acid (R02851, EC 2.6.1.21). Catalysed by D-alanine transaminase: Gal_00373.
L-Serine <=> O-Acetyl-L-serine. L-Serine + Acetyl-CoA <=> O-Acetyl-L-serine + CoA (R00586, EC 2.3.1.30). Catalysed by serine O-acetyltransferase: Gal_01565.
Hydrogen sulfide + O-Acetyl-L-serine <=> Acetate + L-Cysteine. O-Acetyl-L-serine + Hydrogen sulfide <=> L-Cysteine + Acetate (R00897, EC 2.5.1.47). Catalysed by cysteine synthase: Gal_02008.
L-Serine <=> 5,10-Methylenetetrahydromethanopterin. L-Serine + 5,6,7,8-Tetrahydromethanopterin <=> 5,10-Methylenetetrahydromethanopterin + Glycine + H2O (R09099, EC 2.1.2.1). Catalysed by glycine hydroxymethyltransferase: Gal_00934, Gal_02218.
2-Phospho-D-glycerate <=> 3-Phospho-D-glycerate (R01518, EC 5.4.2.12). Catalysed by 2,3-bisphosphoglycerate-independent phosphoglycerate mutase: Gal_03229.
alpha-D-Glucose 6-phosphate <=> beta-D-Fructose 6-phosphate (R02740, EC 5.3.1.9). Catalysed by glucose-6-phosphate isomerase: Gal_00628.
Homogentisate <=> 4-Maleylacetoacetate. Homogentisate + Oxygen <=> 4-Maleylacetoacetate (R02519, EC 1.13.11.5). Catalysed by homogentisate 1,2-dioxygenase: Gal_00177.
4-Maleylacetoacetate <=> 4-Fumarylacetoacetate (R03181, EC 5.2.1.2). Catalysed by maleylacetoacetate isomerase: Gal_00171, Gal_04155.
Benzene-1,2,4-triol <=> 2-Maleylacetate. Benzene-1,2,4-triol + Oxygen <=> 2-Maleylacetate (R03891, EC 1.13.11.37). Catalysed by hydroxyquinol 1,2-dioxygenase: Gal_04184.
Benzene-1,2,4-triol <=> 3-Hydroxy-cis,cis-muconate. Benzene-1,2,4-triol + Oxygen <=> 3-Hydroxy-cis,cis-muconate (R04061, EC 1.13.11.37). Catalysed by hydroxyquinol 1,2-dioxygenase: Gal_04184.
2,5-Dihydroxybenzoate <=> Maleylpyruvate. 2,5-Dihydroxybenzoate + Oxygen <=> Maleylpyruvate (R02656, EC 1.13.11.4). Catalysed by gentisate 1,2-dioxygenase: Gal_04156.
Maleylpyruvate <=> 3-Fumarylpyruvate (R03868, EC 5.2.1.4). Catalysed by maleylpyruvate isomerase: Gal_04157.
3-Fumarylpyruvate <=> Fumarate + Pyruvate. 3-Fumarylpyruvate + H2O <=> Fumarate + Pyruvate (R01085, EC 3.7.1.20). Catalysed by fumarylpyruvate hydrolase: Gal_03458, Gal_04154.
3,4-Dihydroxybenzoate <=> 3-Carboxy-cis,cis-muconate. 3,4-Dihydroxybenzoate + Oxygen <=> 3-Carboxy-cis,cis-muconate (R01631, EC 1.13.11.3). Catalysed by protocatechuate 3,4-dioxygenase, alpha subunit: Gal_03251; protocatechuate 3,4-dioxygenase, beta subunit: Gal_01062, Gal_03250.
Formate <=> CO2. Formate + NAD+ <=> H+ + CO2 + NADH (R00519, EC 1.17.1.9). Catalysed by formate dehydrogenase major subunit: Gal_00661, Gal_00854; formate dehydrogenase iron-sulfur subunit: Gal_00662; formate dehydrogenase subunit gamma: Gal_00663; formate dehydrogenase beta subunit: Gal_00853.
4-Hydroxybenzoate <=> 3,4-Dihydroxybenzoate. 4-Hydroxybenzoate + Oxygen + NADPH + H+ <=> 3,4-Dihydroxybenzoate + NADP+ + H2O (R01298, EC 1.14.13.2). Catalysed by p-hydroxybenzoate 3-monooxygenase: Gal_03225.
4-Hydroxybenzoate <=> 4-Hydroxybenzoyl-CoA. 4-Hydroxybenzoyl-CoA + H2O <=> 4-Hydroxybenzoate + CoA (R01301, EC 3.1.2.23). Catalysed by 4-hydroxybenzoyl-CoA thioesterase: Gal_03454.
3-Hydroxybenzoate <=> 2,5-Dihydroxybenzoate. 3-Hydroxybenzoate + Oxygen + NADH + H+ <=> 2,5-Dihydroxybenzoate + NAD+ + H2O (R02589, EC 1.14.13.24). Catalysed by 3-hydroxybenzoate 6-monooxygenase: Gal_04153.
S-(Hydroxymethyl)glutathione <=> S-Formylglutathione. S-(Hydroxymethyl)glutathione + NAD+ <=> S-Formylglutathione + NADH + H+ (R06983, EC 1.1.1.284). Catalysed by S-(hydroxymethyl)glutathione dehydrogenase / alcohol dehydrogenase: Gal_03255.
S-Formylglutathione <=> Formate. S-Formylglutathione + H2O <=> Formate + Glutathione (R00527, EC 3.1.2.12). Catalysed by S-formylglutathione hydrolase: Gal_00088.
N-Methyl-L-glutamate <=> Formaldehyde. N-Methyl-L-glutamate + Acceptor + H2O <=> L-Glutamate + Formaldehyde + Reduced acceptor (R00609, EC 1.5.99.5). Catalysed by methylglutamate dehydrogenase subunit A: Gal_02617, Gal_03889; methylglutamate dehydrogenase subunit B: Gal_02616, Gal_03888; methylglutamate dehydrogenase subunit C: Gal_02615, Gal_03887; methylglutamate dehydrogenase subunit D: Gal_02614, Gal_03886.
L-Aspartate 4-semialdehyde <=> (2S,4S)-4-Hydroxy-2,3,4,5-tetrahydrodipicolinate. L-Aspartate 4-semialdehyde + Pyruvate <=> (2S,4S)-4-Hydroxy-2,3,4,5-tetrahydrodipicolinate + H2O (R10147, EC 4.3.3.7). Catalysed by 4-hydroxy-tetrahydrodipicolinate synthase: Gal_00536, Gal_01140, Gal_04117.
5-Hydroxyectoine <=> (2S,3S)-2-Acetamido-3-hydroxy-4-aminobutyrate. 5-Hydroxyectoine + H2O <=> (2S,3S)-2-Acetamido-3-hydroxy-4-aminobutyrate (R13638, EC 3.5.4.44). Catalysed by ectoine hydrolase: Gal_02709.
2-Oxohept-3-enedioate <=> 2,4-Dihydroxyhept-2-enedioate. 2-Oxohept-3-enedioate + H2O <=> 2,4-Dihydroxyhept-2-enedioate (R04132, EC 4.2.1.-). Catalysed by 2-oxo-hept-3-ene-1,7-dioate hydratase: Gal_00029.
Pimeloyl-CoA <=> 6-Carboxyhex-2-enoyl-CoA. Pimeloyl-CoA + NAD+ <=> 6-Carboxyhex-2-enoyl-CoA + NADH + H+ (R05311, EC 1.3.1.62). Catalysed by pimeloyl-CoA dehydrogenase large subunit: Gal_03089; pimeloyl-CoA dehydrogenase small subunit: Gal_03088.
3-Hydroxypimeloyl-CoA <=> 3-Oxopimeloyl-CoA. 3-Hydroxypimeloyl-CoA + NAD+ <=> 3-Oxopimeloyl-CoA + NADH + H+ (R05305, EC 1.1.1.35). Catalysed by 3-hydroxyacyl-CoA dehydrogenase / enoyl-CoA hydratase / 3-hydroxybutyryl-CoA epimerase: Gal_02203; 3-hydroxyacyl-CoA dehydrogenase: Gal_03091.
3-Oxopimeloyl-CoA <=> Glutaryl-CoA. 3-Oxopimeloyl-CoA + CoA <=> Glutaryl-CoA + Acetyl-CoA (R05586, EC 2.3.1.16). Catalysed by acetyl-CoA acyltransferase: Gal_03090.
Xanthine <=> Urate. Xanthine + NAD+ + H2O <=> Urate + NADH + H+ (R02103, EC 1.17.1.4). Catalysed by xanthine dehydrogenase FAD-binding subunit: Gal_01723; xanthine dehydrogenase small subunit: Gal_00615; xanthine dehydrogenase large subunit: Gal_00614.
5-Hydroxyisourate <=> 5-Hydroxy-2-oxo-4-ureido-2,5-dihydro-1H-imidazole-5-carboxylate. 5-Hydroxyisourate + H2O <=> 5-Hydroxy-2-oxo-4-ureido-2,5-dihydro-1H-imidazole-5-carboxylate (R06601, EC 3.5.2.17). Catalysed by 5-hydroxyisourate hydrolase: Gal_02960.
(S)-Allantoin <=> Allantoate. (S)-Allantoin + H2O <=> Allantoate (R02425, EC 3.5.2.5). Catalysed by allantoinase: Gal_02959.
Urea <=> HCO3- + Ammonia. Urea + 2 H2O <=> HCO3- + 2 Ammonia (R13420, EC 3.5.1.5). Catalysed by urease subunit alpha: Gal_03434; urease subunit beta: Gal_03433; urease subunit gamma: Gal_03431.
Ammonia <=> L-Glutamine. ATP + L-Glutamate + Ammonia <=> ADP + Orthophosphate + L-Glutamine (R00253, EC 6.3.1.2). Catalysed by glutamine synthetase: Gal_00709, Gal_01521, Gal_02334, Gal_02336, Gal_02952.
(S)-Ureidoglycine <=> (S)-Ureidoglycolate. (S)-Ureidoglycine + H2O <=> (S)-Ureidoglycolate + Ammonia (R05554, EC 3.5.3.26). Catalysed by (S)-ureidoglycine aminohydrolase: Gal_02954.
Acrylic acid <=> Acrylamide. Acrylic acid + Ammonia <=> Acrylamide + H2O (R05551, EC 3.5.1.4). Catalysed by amidase: Gal_01373, Gal_02216.
Acrylamide <=> Acrylonitrile. Acrylamide <=> Acrylonitrile + H2O (R05379, EC 4.2.1.84). Catalysed by nitrile hydratase subunit alpha: Gal_01003; nitrile hydratase subunit beta: Gal_01004.
3'-Phosphoadenylyl sulfate <=> Adenylyl sulfate. 3'-Phosphoadenylyl sulfate + H2O <=> Adenylyl sulfate + Orthophosphate (R00508, EC 3.1.3.7). Catalysed by 3'(2'), 5'-bisphosphate nucleotidase: Gal_03517.
Sulfite <=> Sulfate. Sulfite + Quinone + H2O <=> Sulfate + Hydroquinone (R11487, EC 1.8.5.6). Catalysed by sulfite dehydrogenase (quinone) subunit SoeA: Gal_00541; sulfite dehydrogenase (quinone) subunit SoeB: Gal_00540; sulfite dehydrogenase (quinone) subunit SoeC: Gal_00539.
O-Succinyl-L-homoserine + Hydrogen sulfide <=> L-Homocysteine + Succinate (R01288, EC 2.5.1.-). Catalysed by O-succinylhomoserine sulfhydrylase: Gal_01037, Gal_01821.
3-Oxoadipate <=> 2-Maleylacetate. 3-Oxoadipate + NAD+ <=> 2-Maleylacetate + NADH + H+ (R02988, EC 1.3.1.32). Catalysed by maleylacetate reductase: Gal_04190.
3-Oxoadipate <=> 2-Maleylacetate. 3-Oxoadipate + NADP+ <=> 2-Maleylacetate + NADPH + H+ (R02989, EC 1.3.1.32). Catalysed by maleylacetate reductase: Gal_04190.
Methanethiol <=> Hydrogen sulfide. Methanethiol + Oxygen + H2O <=> Hydrogen sulfide + Formaldehyde + Hydrogen peroxide (R01851, EC 1.8.3.4). Catalysed by methanethiol oxidase: Gal_02776.
Anthranilate <=> Anthraniloyl-CoA. ATP + Anthranilate + CoA <=> AMP + Diphosphate + Anthraniloyl-CoA (R00982, EC 6.2.1.32). Catalysed by 2-aminobenzoate-CoA ligase: Gal_01048.
Anthraniloyl-CoA <=> 2-Amino-5-oxocyclohex-1-enecarbonyl-CoA. Anthraniloyl-CoA + Oxygen + 2 NADH + 2 H+ <=> 2-Amino-5-oxocyclohex-1-enecarbonyl-CoA + H2O + 2 NAD+ (R03998, EC 1.14.13.40). Catalysed by anthraniloyl-CoA monooxygenase: Gal_01043.
Anthraniloyl-CoA <=> 2-Amino-5-oxocyclohex-1-enecarbonyl-CoA. Anthraniloyl-CoA + Oxygen + 2 NADPH + 2 H+ <=> 2-Amino-5-oxocyclohex-1-enecarbonyl-CoA + H2O + 2 NADP+ (R03999, EC 1.14.13.40). Catalysed by anthraniloyl-CoA monooxygenase: Gal_01043.
Thiosulfate <=> Sulfite. Thiosulfate + Cyanide ion <=> Sulfite + Thiocyanate (R01931, EC 2.8.1.1). Catalysed by thiosulfate/3-mercaptopyruvate sulfurtransferase: Gal_00488.
D-Glucose 1-phosphate <=> UDP-glucose. UTP + D-Glucose 1-phosphate <=> Diphosphate + UDP-glucose (R00289, EC 2.7.7.9). Catalysed by UTP--glucose-1-phosphate uridylyltransferase: Gal_03515.
UDP-glucose <=> UDP-glucuronate. UDP-glucose + H2O + 2 NAD+ <=> UDP-glucuronate + 2 NADH + 2 H+ (R00286, EC 1.1.1.22). Catalysed by UDPglucose 6-dehydrogenase: Gal_04367.
O-Phospho-L-serine <=> L-Serine. O-Phospho-L-serine + H2O <=> L-Serine + Orthophosphate (R00582, EC 3.1.3.3). Catalysed by phosphoserine phosphatase: Gal_03685.
Ethanol <=> Acetaldehyde. Ethanol + NAD+ <=> Acetaldehyde + NADH + H+ (R00754, EC 1.1.1.1). Catalysed by S-(hydroxymethyl)glutathione dehydrogenase / alcohol dehydrogenase: Gal_03255.
D-Fructose 1-phosphate <=> Glycerone phosphate. D-Fructose 1-phosphate <=> Glycerone phosphate + D-Glyceraldehyde (R02568, EC 4.1.2.13). Catalysed by fructose-bisphosphate aldolase, class I: Gal_01000; fructose-bisphosphate aldolase, class II: Gal_02770.
alpha-D-Glucose <=> beta-D-Glucose (R01602, EC 5.1.3.3). Catalysed by aldose 1-epimerase: Gal_03762.
beta-D-Glucose <=> beta-D-Glucose 6-phosphate. ATP + beta-D-Glucose <=> ADP + beta-D-Glucose 6-phosphate (R01600, EC 2.7.1.2). Catalysed by glucokinase: Gal_02965.
alpha-D-Glucose <=> alpha-D-Glucose 6-phosphate. ATP + alpha-D-Glucose <=> ADP + alpha-D-Glucose 6-phosphate (R01786, EC 2.7.1.2). Catalysed by glucokinase: Gal_02965.
D-Glucose 1-phosphate <=> alpha-D-Glucose 6-phosphate (R00959, EC 5.4.2.2). Catalysed by phosphomannomutase / phosphoglucomutase: Gal_00958.
myo-Inositol <=> 2,4,6/3,5-Pentahydroxycyclohexanone. myo-Inositol + NAD+ <=> 2,4,6/3,5-Pentahydroxycyclohexanone + NADH + H+ (R01183, EC 1.1.1.18). Catalysed by myo-inositol 2-dehydrogenase / D-chiro-inositol 1-dehydrogenase: Gal_02098, Gal_02771.
2,4,6/3,5-Pentahydroxycyclohexanone <=> 3D-3,5/4-Trihydroxycyclohexane-1,2-dione. 2,4,6/3,5-Pentahydroxycyclohexanone <=> 3D-3,5/4-Trihydroxycyclohexane-1,2-dione + H2O (R02782, EC 4.2.1.44). Catalysed by inosose dehydratase: Gal_02765.
3D-3,5/4-Trihydroxycyclohexane-1,2-dione <=> 5-Deoxy-D-glucuronate. 3D-3,5/4-Trihydroxycyclohexane-1,2-dione + H2O <=> 5-Deoxy-D-glucuronate (R08603, EC 3.7.1.22). Catalysed by 3D-(3,5/4)-trihydroxycyclohexane-1,2-dione acylhydrolase (decyclizing): Gal_02767.
5-Deoxy-D-glucuronate <=> 2-Deoxy-5-keto-D-gluconic acid (R08503, EC 5.3.1.30). Catalysed by 5-deoxy-glucuronate isomerase: Gal_02769.
2-Deoxy-5-keto-D-gluconic acid <=> 2-Deoxy-5-keto-D-gluconic acid 6-phosphate. 2-Deoxy-5-keto-D-gluconic acid + ATP <=> 2-Deoxy-5-keto-D-gluconic acid 6-phosphate + ADP (R05661, EC 2.7.1.92). Catalysed by 5-dehydro-2-deoxygluconokinase: Gal_02768.
Pyridoxamine <=> Pyridoxal. Pyridoxamine + H2O + Oxygen <=> Pyridoxal + Ammonia + Hydrogen peroxide (R01710, EC 1.4.3.5). Catalysed by pyridoxamine 5'-phosphate oxidase: Gal_01663.
Pyridoxine <=> Pyridoxal. Pyridoxine + Oxygen <=> Pyridoxal + Hydrogen peroxide (R01711, EC 1.4.3.5). Catalysed by pyridoxamine 5'-phosphate oxidase: Gal_01663.
O-Phospho-L-homoserine <=> L-Threonine. O-Phospho-L-homoserine + H2O <=> L-Threonine + Orthophosphate (R01466, EC 4.2.3.1). Catalysed by threonine synthase: Gal_02874.
L-Threonine <=> Glycine. L-Threonine <=> Glycine + Acetaldehyde (R00751, EC 4.1.2.48). Catalysed by threonine aldolase: Gal_00891.
L-Homoserine <=> L-Aspartate 4-semialdehyde. L-Homoserine + NAD+ <=> L-Aspartate 4-semialdehyde + NADH + H+ (R01773, EC 1.1.1.3). Catalysed by homoserine dehydrogenase: Gal_02626.
L-Homoserine <=> L-Aspartate 4-semialdehyde. L-Homoserine + NADP+ <=> L-Aspartate 4-semialdehyde + NADPH + H+ (R01775, EC 1.1.1.3). Catalysed by homoserine dehydrogenase: Gal_02626.
L-Homoserine <=> O-Succinyl-L-homoserine. Succinyl-CoA + L-Homoserine <=> CoA + O-Succinyl-L-homoserine (R01777, EC 2.3.1.46). Catalysed by homoserine O-succinyltransferase/O-acetyltransferase: Gal_01944.
2,4-Diketo-3-deoxy-L-fuconate <=> (S)-Lactate. 2,4-Diketo-3-deoxy-L-fuconate + H2O <=> (S)-Lactate + Pyruvate (R10691, EC 3.7.1.26). Catalysed by 2,4-didehydro-3-deoxy-L-rhamnonate hydrolase: Gal_03048.
N-Succinyl-LL-2,6-diaminoheptanedioate <=> LL-2,6-Diaminoheptanedioate. N-Succinyl-LL-2,6-diaminoheptanedioate + H2O <=> Succinate + LL-2,6-Diaminoheptanedioate (R02734, EC 3.5.1.18). Catalysed by succinyl-diaminopimelate desuccinylase: Gal_03710.
LL-2,6-Diaminoheptanedioate <=> meso-2,6-Diaminoheptanedioate (R02735, EC 5.1.1.7). Catalysed by diaminopimelate epimerase: Gal_03460.
meso-2,6-Diaminoheptanedioate <=> L-Lysine. meso-2,6-Diaminoheptanedioate <=> L-Lysine + CO2 (R00451, EC 4.1.1.20). Catalysed by diaminopimelate decarboxylase: Gal_02034, Gal_03155.
L-Fuculose 1-phosphate <=> (S)-Lactaldehyde + Glycerone phosphate. L-Fuculose 1-phosphate <=> Glycerone phosphate + (S)-Lactaldehyde (R02262, EC 4.1.2.17). Catalysed by L-fuculose-phosphate aldolase: Gal_01139, Gal_01718.
2-Carboxy-2,5-dihydro-5-oxofuran-2-acetate <=> 3-Carboxy-cis,cis-muconate (R03307, EC 5.5.1.2). Catalysed by 3-carboxy-cis,cis-muconate cycloisomerase: Gal_03045.
2-Carboxy-2,5-dihydro-5-oxofuran-2-acetate <=> 2-Oxo-2,3-dihydrofuran-5-acetate. 2-Carboxy-2,5-dihydro-5-oxofuran-2-acetate <=> 2-Oxo-2,3-dihydrofuran-5-acetate + CO2 (R03470, EC 4.1.1.44). Catalysed by 4-carboxymuconolactone decarboxylase: Gal_01288, Gal_02443, Gal_02485, Gal_03249.
D-Allose 6-phosphate <=> D-Allulose 6-phosphate (R09030, EC 5.3.1.6). Catalysed by ribose 5-phosphate isomerase B: Gal_02419.
3-Hydroxy-3-(4-methylpent-3-en-1-yl)glutaryl-CoA <=> 7-Methyl-3-oxo-6-octenoyl-CoA. 3-Hydroxy-3-(4-methylpent-3-en-1-yl)glutaryl-CoA <=> 7-Methyl-3-oxo-6-octenoyl-CoA + Acetate (R08090, EC 4.1.3.4). Catalysed by hydroxymethylglutaryl-CoA lyase: Gal_02458.
7-Methyl-3-oxo-6-octenoyl-CoA <=> 5-Methylhex-4-enoyl-CoA + Acetyl-CoA. 7-Methyl-3-oxo-6-octenoyl-CoA + CoA <=> 5-Methylhex-4-enoyl-CoA + Acetyl-CoA (R08091, EC 2.3.1.16). Catalysed by acetyl-CoA acyltransferase: Gal_03090.
(2E)-5-Methylhexa-2,4-dienoyl-CoA <=> 3-Hydroxy-5-methylhex-4-enoyl-CoA. (2E)-5-Methylhexa-2,4-dienoyl-CoA + H2O <=> 3-Hydroxy-5-methylhex-4-enoyl-CoA (R08093, EC 4.2.1.17). Catalysed by 3-hydroxyacyl-CoA dehydrogenase / enoyl-CoA hydratase / 3-hydroxybutyryl-CoA epimerase: Gal_02203.
3-Hydroxy-5-methylhex-4-enoyl-CoA <=> 5-Methyl-3-oxo-4-hexenoyl-CoA. 3-Hydroxy-5-methylhex-4-enoyl-CoA + NAD+ <=> 5-Methyl-3-oxo-4-hexenoyl-CoA + NADH + H+ (R08094, EC 1.1.1.35). Catalysed by 3-hydroxyacyl-CoA dehydrogenase / enoyl-CoA hydratase / 3-hydroxybutyryl-CoA epimerase: Gal_02203.
5-Methyl-3-oxo-4-hexenoyl-CoA <=> 3-Methylcrotonyl-CoA. 5-Methyl-3-oxo-4-hexenoyl-CoA + CoA <=> 3-Methylcrotonyl-CoA + Acetyl-CoA (R08095, EC 2.3.1.16). Catalysed by acetyl-CoA acyltransferase: Gal_03090.
2-Chloromaleylacetate <=> 2-Maleylacetate. 2-Chloromaleylacetate + NADH <=> 2-Maleylacetate + NAD+ + Cl- (R05355, EC 1.3.1.32). Catalysed by maleylacetate reductase: Gal_04190.
O-Phospho-L-serine <=> 3-Phosphonooxypyruvate. O-Phospho-L-serine + 2-Oxoglutarate <=> 3-Phosphonooxypyruvate + L-Glutamate (R04173, EC 2.6.1.52). Catalysed by phosphoserine aminotransferase: Gal_03683.
2,3,4,5-Tetrahydrodipicolinate <=> (2S,4S)-4-Hydroxy-2,3,4,5-tetrahydrodipicolinate. 2,3,4,5-Tetrahydrodipicolinate + NAD+ + H2O <=> (2S,4S)-4-Hydroxy-2,3,4,5-tetrahydrodipicolinate + NADH + H+ (R04198, EC 1.17.1.8). Catalysed by 4-hydroxy-tetrahydrodipicolinate reductase: Gal_03351.
2,3,4,5-Tetrahydrodipicolinate <=> (2S,4S)-4-Hydroxy-2,3,4,5-tetrahydrodipicolinate. 2,3,4,5-Tetrahydrodipicolinate + NADP+ + H2O <=> (2S,4S)-4-Hydroxy-2,3,4,5-tetrahydrodipicolinate + NADPH + H+ (R04199, EC 1.17.1.8). Catalysed by 4-hydroxy-tetrahydrodipicolinate reductase: Gal_03351.
Protoanemonin <=> cis-Acetylacrylate. Protoanemonin + H2O <=> cis-Acetylacrylate (R05510, EC 3.1.1.45). Catalysed by carboxymethylenebutenolidase: Gal_04160, Gal_04171.
2-Bromomaleylacetate <=> 2-Maleylacetate. 2-Bromomaleylacetate + NADH + H+ <=> 2-Maleylacetate + NAD+ + Bromide (R07781, EC 1.3.1.32). Catalysed by maleylacetate reductase: Gal_04190.
2,3,4,5-Tetrahydrodipicolinate <=> N-Succinyl-2-L-amino-6-oxoheptanedioate. Succinyl-CoA + 2,3,4,5-Tetrahydrodipicolinate + H2O <=> CoA + N-Succinyl-2-L-amino-6-oxoheptanedioate (R04365, EC 2.3.1.117). Catalysed by 2,3,4,5-tetrahydropyridine-2,6-dicarboxylate N-succinyltransferase: Gal_03699.
N-Succinyl-LL-2,6-diaminoheptanedioate <=> N-Succinyl-2-L-amino-6-oxoheptanedioate. N-Succinyl-LL-2,6-diaminoheptanedioate + 2-Oxoglutarate <=> N-Succinyl-2-L-amino-6-oxoheptanedioate + L-Glutamate (R04475, EC 2.6.1.17). Catalysed by acetylornithine/N-succinyldiaminopimelate aminotransferase: Gal_00969.
cis-4-Carboxymethylenebut-2-en-4-olide <=> 2-Maleylacetate. cis-4-Carboxymethylenebut-2-en-4-olide + H2O <=> 2-Maleylacetate (R03893, EC 3.1.1.45). Catalysed by carboxymethylenebutenolidase: Gal_04160, Gal_04171.
Ethanol <=> Acetaldehyde. Ethanol + 2 Ferricytochrome c <=> 2 Ferrocytochrome c + Acetaldehyde + 2 H+ (R05198, EC 1.1.2.8). Catalysed by alcohol dehydrogenase (cytochrome c): Gal_03916.
2-Chloroethanol <=> Chloroacetaldehyde. 2-Chloroethanol + 2 Ferricytochrome c <=> Chloroacetaldehyde + 2 Ferrocytochrome c + 2 H+ (R05285, EC 1.1.2.8). Catalysed by alcohol dehydrogenase (cytochrome c): Gal_03916.
Chloroacetaldehyde <=> Chloroacetic acid. Chloroacetaldehyde + NAD+ + H2O <=> Chloroacetic acid + NADH + H+ (R05286, EC 1.2.1.3). Catalysed by aldehyde dehydrogenase (NAD+): Gal_00036, Gal_03341, Gal_03362, Gal_03746, Gal_03874, Gal_04271.
Chloroacetic acid <=> Glycolate. Chloroacetic acid + H2O <=> Glycolate + Hydrochloric acid (R05287, EC 3.8.1.2). Catalysed by 2-haloacid dehalogenase: Gal_00084, Gal_03040.
trans-3-Chloro-2-propene-1-ol <=> trans-3-Chloroallyl aldehyde. trans-3-Chloro-2-propene-1-ol + NAD+ <=> trans-3-Chloroallyl aldehyde + NADH + H+ (R05233, EC 1.1.1.1). Catalysed by S-(hydroxymethyl)glutathione dehydrogenase / alcohol dehydrogenase: Gal_03255.
trans-3-Chloroallyl aldehyde <=> trans-3-Chloroacrylic acid. trans-3-Chloroallyl aldehyde + H2O <=> trans-3-Chloroacrylic acid + 2 H+ (R05237, EC 1.2.1.3). Catalysed by aldehyde dehydrogenase (NAD+): Gal_00036, Gal_03341, Gal_03362, Gal_03746, Gal_03874, Gal_04271.
cis-3-Chloro-2-propene-1-ol <=> cis-3-Chloroallyl aldehyde. cis-3-Chloro-2-propene-1-ol + NAD+ <=> cis-3-Chloroallyl aldehyde + NADH + H+ (R05234, EC 1.1.1.1). Catalysed by S-(hydroxymethyl)glutathione dehydrogenase / alcohol dehydrogenase: Gal_03255.
cis-3-Chloroallyl aldehyde <=> cis-3-Chloroacrylic acid. cis-3-Chloroallyl aldehyde + H2O <=> cis-3-Chloroacrylic acid + 2 H+ (R05238, EC 1.2.1.3). Catalysed by aldehyde dehydrogenase (NAD+): Gal_00036, Gal_03341, Gal_03362, Gal_03746, Gal_03874, Gal_04271.
Benzoylacetyl-CoA <=> Benzoyl-CoA. Benzoylacetyl-CoA + CoA <=> Benzoyl-CoA + Acetyl-CoA (R05506, EC 2.3.1.16). Catalysed by acetyl-CoA acyltransferase: Gal_03090.
3-(3-Hydroxyphenyl)propanoic acid <=> 3-(2,3-Dihydroxyphenyl)propanoate. 3-(3-Hydroxyphenyl)propanoic acid + Oxygen + NADH + H+ <=> 3-(2,3-Dihydroxyphenyl)propanoate + H2O + NAD+ (R06786, EC 1.14.13.127). Catalysed by 3-(3-hydroxy-phenyl)propionate hydroxylase: Gal_00174, Gal_04165.
Phenylpropanoate <=> cis-3-(Carboxy-ethyl)-3,5-cyclo-hexadiene-1,2-diol. Phenylpropanoate + Oxygen + NADH + H+ <=> cis-3-(Carboxy-ethyl)-3,5-cyclo-hexadiene-1,2-diol + NAD+ (R06782, EC 1.14.12.19). Catalysed by 3-phenylpropionate/trans-cinnamate dioxygenase ferredoxin reductase component: Gal_00503.
cis-2-Chloro-4-carboxymethylenebut-2-en-1,4-olide <=> 2-Chloromaleylacetate. cis-2-Chloro-4-carboxymethylenebut-2-en-1,4-olide + H2O <=> 2-Chloromaleylacetate (R05511, EC 3.1.1.45). Catalysed by carboxymethylenebutenolidase: Gal_04160, Gal_04171.
trans-4-Carboxymethylenebut-2-en-4-olide <=> 2-Maleylacetate. trans-4-Carboxymethylenebut-2-en-4-olide + H2O <=> 2-Maleylacetate (R06838, EC 3.1.1.45). Catalysed by carboxymethylenebutenolidase: Gal_04160, Gal_04171.
2,5-Dichloro-carboxymethylenebut-2-en-4-olide <=> 2,5-Dichloro-4-oxohex-2-enedioate. 2,5-Dichloro-carboxymethylenebut-2-en-4-olide + H2O <=> 2,5-Dichloro-4-oxohex-2-enedioate (R06835, EC 3.1.1.45). Catalysed by carboxymethylenebutenolidase: Gal_04160, Gal_04171.
2,5-Dichloro-4-oxohex-2-enedioate <=> 2-Chloro-3-oxoadipate. 2,5-Dichloro-4-oxohex-2-enedioate + 2 NADH + 2 H+ <=> 2-Chloro-3-oxoadipate + Hydrochloric acid + 2 NAD+ (R06848, EC 1.3.1.32). Catalysed by maleylacetate reductase: Gal_04190.
1-Hydroxymethylnaphthalene <=> 1-Naphthaldehyde. 1-Hydroxymethylnaphthalene + NAD+ <=> 1-Naphthaldehyde + NADH + H+ (R06917, EC 1.1.1.1). Catalysed by S-(hydroxymethyl)glutathione dehydrogenase / alcohol dehydrogenase: Gal_03255.
(2-Naphthyl)methanol <=> 2-Naphthaldehyde. (2-Naphthyl)methanol + NAD+ <=> 2-Naphthaldehyde + NADH + H+ (R06927, EC 1.1.1.1). Catalysed by S-(hydroxymethyl)glutathione dehydrogenase / alcohol dehydrogenase: Gal_03255.
Phenylacetonitrile <=> 2-Phenylacetamide. Phenylacetonitrile + H2O <=> 2-Phenylacetamide (R07854, EC 4.2.1.84). Catalysed by nitrile hydratase subunit alpha: Gal_01003; nitrile hydratase subunit beta: Gal_01004.
2-Phenylacetamide <=> Phenylacetic acid. 2-Phenylacetamide + H2O <=> Phenylacetic acid + Ammonia (R02540, EC 3.5.1.4). Catalysed by amidase: Gal_01373, Gal_02216.
Bromoxynil <=> 3,5-Dibromo-4-hydroxybenzamide. Bromoxynil + H2O <=> 3,5-Dibromo-4-hydroxybenzamide (R07780, EC 4.2.1.84). Catalysed by nitrile hydratase subunit alpha: Gal_01003; nitrile hydratase subunit beta: Gal_01004.
Benzonitrile <=> Benzamide. Benzonitrile + H2O <=> Benzamide (R05596, EC 4.2.1.84). Catalysed by nitrile hydratase subunit alpha: Gal_01003; nitrile hydratase subunit beta: Gal_01004.
Benzamide <=> Benzoate. Benzamide + H2O <=> Benzoate + Ammonia (R05590, EC 3.5.1.4). Catalysed by amidase: Gal_01373, Gal_02216.
Trinitrotoluene <=> 4-Hydroxylamino-2,6-dinitrotoluene. Trinitrotoluene + 2 NADPH + 2 H+ <=> 4-Hydroxylamino-2,6-dinitrotoluene + 2 NADP+ + H2O (R08014, EC 1.-.-.-). Catalysed by N-ethylmaleimide reductase: Gal_04212.
Trinitrotoluene <=> 4-Hydroxylamino-2,6-dinitrotoluene. Trinitrotoluene + 2 NADH + 2 H+ <=> 4-Hydroxylamino-2,6-dinitrotoluene + 2 NAD+ + H2O (R08017, EC 1.-.-.-). Catalysed by N-ethylmaleimide reductase: Gal_04212.
Trinitrotoluene <=> 2-Hydroxylamino-4,6-dinitrotoluene. Trinitrotoluene + 2 NADH + 2 H+ <=> 2-Hydroxylamino-4,6-dinitrotoluene + 2 NAD+ + H2O (R08042, EC 1.-.-.-). Catalysed by N-ethylmaleimide reductase: Gal_04212.
5-Fluoromuconolactone <=> 2-Maleylacetate. 5-Fluoromuconolactone + H2O <=> 2-Maleylacetate + Hydrofluoric acid (R08120, EC 3.1.1.45). Catalysed by carboxymethylenebutenolidase: Gal_04160, Gal_04171.
4-Fluoromuconolactone <=> 2-Maleylacetate. 4-Fluoromuconolactone + H2O <=> 2-Maleylacetate + Hydrofluoric acid (R08121, EC 3.1.1.45). Catalysed by carboxymethylenebutenolidase: Gal_04160, Gal_04171.
2,3,5-Trichlorodienelactone <=> 2,3,5-Trichloromaleylacetate. 2,3,5-Trichlorodienelactone + H2O <=> 2,3,5-Trichloromaleylacetate (R09136, EC 3.1.1.45). Catalysed by carboxymethylenebutenolidase: Gal_04160, Gal_04171.
2,3,5-Trichloromaleylacetate <=> 2,4-Dichloro-3-oxoadipate. 2,3,5-Trichloromaleylacetate + 2 NADH + 2 H+ <=> 2,4-Dichloro-3-oxoadipate + 2 NAD+ + Hydrochloric acid (R09137, EC 1.3.1.32). Catalysed by maleylacetate reductase: Gal_04190.
2,3,5-Trichloromaleylacetate <=> 2,4-Dichloro-3-oxoadipate. 2,3,5-Trichloromaleylacetate + 2 NADPH + 2 H+ <=> 2,4-Dichloro-3-oxoadipate + 2 NADP+ + Hydrochloric acid (R09138, EC 1.3.1.32). Catalysed by maleylacetate reductase: Gal_04190.
3-Chloro-2-methyldienelactone <=> 3-Chloro-2-methylmaleylacetate. 3-Chloro-2-methyldienelactone + H2O <=> 3-Chloro-2-methylmaleylacetate (R09220, EC 3.1.1.45). Catalysed by carboxymethylenebutenolidase: Gal_04160, Gal_04171.
2-Chloro-5-methyl-cis-dienelactone <=> 2-Chloro-5-methylmaleylacetate. 2-Chloro-5-methyl-cis-dienelactone + H2O <=> 2-Chloro-5-methylmaleylacetate (R09222, EC 3.1.1.45). Catalysed by carboxymethylenebutenolidase: Gal_04160, Gal_04171.
2-Chloro-5-methylmaleylacetate <=> 5-Methylmaleylacetate. 2-Chloro-5-methylmaleylacetate + NADH + H+ <=> 5-Methylmaleylacetate + NAD+ + Hydrochloric acid (R09223, EC 1.3.1.32). Catalysed by maleylacetate reductase: Gal_04190.
5-Methylmaleylacetate <=> 2-Methyl-3-oxoadipate. 5-Methylmaleylacetate + NADH + H+ <=> 2-Methyl-3-oxoadipate + NAD+ (R09224, EC 1.3.1.32). Catalysed by maleylacetate reductase: Gal_04190.
1D-chiro-Inositol <=> 1-Keto-D-chiro-inositol. 1D-chiro-Inositol + NAD+ <=> 1-Keto-D-chiro-inositol + NADH + H+ (R09951, EC 1.1.1.369). Catalysed by myo-inositol 2-dehydrogenase / D-chiro-inositol 1-dehydrogenase: Gal_02098, Gal_02771.
Methanesulfonic acid <=> Sulfite. Methanesulfonic acid + Reduced FMN + Oxygen <=> FMN + Sulfite + H2O + Formaldehyde (R10206, EC 1.14.14.34, 1.14.14.5). Catalysed by alkanesulfonate monooxygenase: Gal_02025.
3,24-Dioxocholest-4-en-26-oyl-CoA <=> 3-Oxochol-4-en-24-oyl-CoA. 3,24-Dioxocholest-4-en-26-oyl-CoA + CoA <=> 3-Oxochol-4-en-24-oyl-CoA + Propanoyl-CoA (R13467, EC 2.3.1.16). Catalysed by acetyl-CoA acyltransferase: Gal_03090.
3,22-Dioxochol-4-en-24-oyl-CoA <=> 3-Oxopregnene-20-carboxyl-CoA. 3,22-Dioxochol-4-en-24-oyl-CoA + CoA <=> 3-Oxopregnene-20-carboxyl-CoA + Acetyl-CoA (R13471, EC 2.3.1.16). Catalysed by acetyl-CoA acyltransferase: Gal_03090.
3-[(3aS,4S,5R,7aS)-5-Hydroxy-7a-methyl-1-oxooctahydro-1H-inden-4-yl]-3-oxopropanoyl-CoA <=> (3aS,4S,5R,7aS)-5-Hydroxy-7a-methyl-1-oxooctahydro-1H-indene-4-carboxyl-CoA + Acetyl-CoA. 3-[(3aS,4S,5R,7aS)-5-Hydroxy-7a-methyl-1-oxooctahydro-1H-inden-4-yl]-3-oxopropanoyl-CoA + CoA <=> (3aS,4S,5R,7aS)-5-Hydroxy-7a-methyl-1-oxooctahydro-1H-indene-4-carboxyl-CoA + Acetyl-CoA (R13479, EC 2.3.1.16). Catalysed by acetyl-CoA acyltransferase: Gal_03090.
9-Carboxy-6-methyl-3,7-dioxononanoyl-CoA <=> 7-Carboxy-4-methyl-5-oxoheptanoyl-CoA. 9-Carboxy-6-methyl-3,7-dioxononanoyl-CoA + CoA <=> 7-Carboxy-4-methyl-5-oxoheptanoyl-CoA + Acetyl-CoA (R13483, EC 2.3.1.16). Catalysed by acetyl-CoA acyltransferase: Gal_03090.

Other genes on the map
Gal_00427: alpha-methylacyl-CoA racemase [K01796; EC 5.1.99.4]
Gal_01024: Ferredoxin [K04755]
Gal_03252: Uncharacterized protein [K27848; EC 2.3.1.318]
Gal_04183: Uncharacterized protein [K27848; EC 2.3.1.318]

This pathway is Microbial metabolism in diverse environments - Phaeobacter gallaeciensis DSM 26640.
KEGG pathway pgd01120

Modules complete in this genome
Pentose phosphate pathway, non-oxidative phase, fructose-6P => ribose-5P (M00007)
Entner-Doudoroff pathway, glucose-6P => glyceraldehyde-3P + pyruvate (M00008)
Ethylmalonyl pathway (M00373)
Sulfur oxidation, SOX system, thiosulfate => sulfate (M00595)
Phosphate acetyltransferase-acetate kinase pathway, acetyl-CoA => acetate (M00579)
CAM (Crassulacean acid metabolism), light (M00169)
